Path2Models BMID000000142172: Aminobenzoate degradation
Organism: Gluconobacter oxydans H24
4 reactions and 4 genes.
The model assigns no subsystems; reactions are grouped by the KEGG pathway of their KEGG reaction, so a group may be only a fragment of its pathway. Arrows are two-way because the pipeline did not curate directions.

1. 4-Nitrophenyl phosphate phosphohydrolase (MNXR6332_i), EC 3.1.3.1, 3.1.3.2, 3.1.3.41
   H2O + 4-nitrophenyl phosphate <=> H(+) + 4-nitrophenolate + phosphate  (intracellular)
   Genes: B932_2866 or B932_0421 or B932_1054

2. vanillate:oxygen oxidoreductase (demethylating) (MNXR5340_i), EC 1.14.13.82
   H2O + 3,4-dihydroxybenzoate + formaldehyde + NAD(+) <=> H(+) + NADH(2-) + dioxygen + vanillate  (intracellular)
   Genes: B932_0424

3. R07668 (MNXR60471_i), EC 2.1.1.-
   H(+) + cob(I)alamin + vanillate <=> 3,4-dihydroxybenzoate + Methylcobalamin  (intracellular)
   Genes: B932_0424

4. RXN-2.c (MNXR22490_i), EC 2.1.1.-
   3,4-dihydroxybenzoate + 5-methyltetrahydrofolate(2-) <=> (6S)-5,6,7,8-tetrahydrofolate + vanillate  (intracellular)
   Genes: B932_0424